One subsystem of 76859.52 (emmamglass/Bacterial_Pathogens_GENRE_Database), a genome-scale metabolic model of Fusobacterium animalis: 3 reactions and 1 gene.
The model file names no subsystems; reactions are grouped by the subsystem or pathway that their identifiers have in BiGG, VMH, KEGG or MetaCyc, so a group may be only a fragment of its pathway.
Gene identifiers with a prefix, such as thl:TEH_10190, appear to be sequence matches in KEGG and can belong to other species.

- 2-Phenyl-1,3-propanediol monocarbamate + NAD <-> 3-Carbamoyl-2-phenylpropionaldehyde + NADH + H+ in the cytosol. 2-phenyl-1,3-propanediol monocarbamate:NAD+ oxidoreductase (EC 1.1.1.1), encoded by thl:TEH_10190.
- 4-Hydroxy-5-phenyltetrahydro-1,3-oxazin-2-one + NAD -> 5-Phenyl-1,3-oxazinane-2,4-dione + NADH + H+ in the cytosol. 4-hydroxy-5-phenyltetrahydro-1,3-oxazin-2-one:NAD+ oxidoreductase (EC 1.1.1.1), encoded by thl:TEH_10190.
- Aldophosphamide + NADH + H+ <-> Alcophosphamide + NAD in the cytosol. alcophosphamide:NAD+ oxidoreductase (EC 1.1.1.1), encoded by thl:TEH_10190.

Subsystem: Drug metabolism - cytochrome P450